# Sulfur cycle - Actinoallomurus sp. NBC_01490
KEGG pathway actq01320
Organism: Actinoallomurus sp. NBC_01490 (Prokaryotes > Bacteria > Actinomycetota > Actinoallomurus)
The steps and any description are KEGG's general ones. This genome's genes are matched to them by orthology.
Class: Pathway map

Assimilatory sulfate reduction, sulfate => H2S (module M00176, partly present):
1) Sulfate => Adenylyl sulfate. ATP + Sulfate <=> Diphosphate + Adenylyl sulfate (R00529, EC 2.7.7.4). Catalysed by sulfate adenylyltransferase subunit 1: OG417_40300, OG417_43985; sulfate adenylyltransferase subunit 2: cysD (OG417_40305), cysD (OG417_43990); sulfate adenylyltransferase: cysC (OG417_43870).
2) Adenylyl sulfate => 3'-Phosphoadenylyl sulfate. Reaction R00509. No gene is listed for this step.
3) 3'-Phosphoadenylyl sulfate => Sulfite. Thioredoxin + 3'-Phosphoadenylyl sulfate <=> Thioredoxin disulfide + Sulfite + Adenosine 3',5'-bisphosphate (R02021, EC 1.8.4.8). Catalysed by phosphoadenosine phosphosulfate reductase: OG417_37920.
4) Sulfite => Hydrogen sulfide. Hydrogen sulfide + 3 NADP+ + 3 H2O <=> Sulfite + 3 NADPH + 3 H+ (R00858, EC 1.8.1.2). Catalysed by sulfite reductase (NADPH) flavoprotein alpha-component: OG417_29130. Alternatively: Hydrogen sulfide + 6 Oxidized ferredoxin + 3 H2O <=> Sulfite + 6 Reduced ferredoxin + 6 H+ (R00859, EC 1.8.7.1). Catalysed by sulfite reductase (ferredoxin): OG417_37910.

Further reactions:
  Hydrogen sulfide => L-Cysteine. O-Acetyl-L-serine + Hydrogen sulfide <=> L-Cysteine + Acetate (R00897, EC 2.5.1.47). Catalysed by cysteine synthase: OG417_26970.
